One subsystem of Citrobacter_portucalensis_Metacyc (JunGeng/Microbiota-D3), a genome-scale metabolic model of Citrobacter portucalensis: 4 reactions and 3 genes.

1. 2'-deoxycytidine deaminase, EC 3.5.4.5
   2'-deoxycytidine + H+ + H2O → ammonium + 2'-deoxyuridine  (system)
   Genes: WP_079934537.1

2. 2'-deoxyuridine kinase;2''-deoxyuridine kinase;2'-deoxyuridinee kinase, EC 2.7.1.145, 2.7.1.21
   ATP + 2'-deoxyuridine → ADP + dUMP + H+  (system)
   Genes: tdk [WP_008784954.1]

3. dTMP synthase;thymidylate synthase;5,10-methylenetetrahydrofolate:dUMP C-methyltransferase, EC 2.1.1.45
   dUMP + (-)CH2H4folate → DIHYDROFOLATE-GLU-N + dTMP  (system)
   Genes: thyA [WP_003033990.1]

4. thymidine kinase, EC 2.7.1.145, 2.7.1.21
   ATP + thymidine → ADP + H+ + dTMP  (system)
   Genes: tdk [WP_008784954.1]

Genes: tdk, WP_079934537.1, thyA

Subsystem: pyrimidine deoxyribonucleosides salvage